allOutput (diCenzo-GC/S_meliloti_pSymA_swapping), a genome-scale metabolic model of an organism or community that the file does not name: subsystems with one or two reactions
The model file names no subsystems; reactions are grouped by the subsystem or pathway that their identifiers have in BiGG, VMH, KEGG or MetaCyc, so a group may be only a fragment of its pathway.

- H+ + ATP + Acetate ⇌ Acetylphosphate + ADP in the cytosol. ATP:acetate phosphotransferase (EC 2.7.2.1, 2.7.2.15), encoded by smb21184.
- H+ + Acetyl-CoA + Phosphate ⇌ Acetylphosphate + CoA in the cytosol. Acetyl-CoA:orthophosphate acetyltransferase (EC 2.3.1.8), encoded by smb21532.
Subsystem: Taurine and hypotaurine metabolism

- 2 H+ + NADH + O2 + 1-Hydroxy-2-naphthoate → CO2 + H2O + NAD + 1,2-Naphthalenediol in the cytosol. rxn03906 (EC 1.14.13.1, 1.14.13.135), encoded by smc02116.
Subsystem: Polycyclic aromatic hydrocarbon degradation

- NAD + D-Malate → CO2 + NADH + Pyruvate in the cytosol. Malate NAD oxidoreductase decarboxylating (EC 1.1.1.83), encoded by sma1846 and sma1846.
- H+ + ATP + CoA + Acetoacetate → PPi + AMP + Acetoacetyl-CoA in the cytosol. Acetoacetate:CoA ligase (AMP-forming) (EC 6.2.1.16), encoded by (smc00774 or sma0567) or ((smc00592 or smc02162 or smc00965 or smc00261)).
Subsystem: Butanoate metabolism

- NADP + D-glucose-6-phosphate ⇌ H+ + NADPH + 6-phospho-D-glucono-1-5-lactone in the cytosol. D-Glucose-6-phosphate:NADP+ 1-oxoreductase (EC 1.1.1.363, 1.1.1.49), encoded by smc03070.
Subsystem: pentose phosphate pathway (oxidative branch) I

- 2 O2- → H2O2 + O2 in the cytosol. Superoxide:superoxide oxidoreductase (EC 1.15.1.1), encoded by smc00043 or smc02597.
Subsystem: superoxide radicals degradation

- D-glucose-6-phosphate + UDP-glucose ⇌ Trehalose 6-phosphate + UDP in the cytosol. UDPglucose:D-glucose-6-phosphate 1-alpha-D-glucosyltransferase (EC 2.4.1.15), encoded by sma0233.
Subsystem: trehalose biosynthesis I

- H2O + 4-Nitrophenyl phosphate → H+ + Phosphate + PNP in the cytosol. 4-Nitrophenyl phosphate phosphohydrolase (EC 3.1.3.1, 3.1.3.2, 3.1.3.41), encoded by smc01907 or smc03108.
Subsystem: Aminobenzoate degradation

- ATP + H2O + Selenide ⇌ 2 H+ + Phosphate + AMP + Selenophosphate in the cytosol. ATP:selenide, water phosphotransferase (EC 2.7.9.3), encoded by sma0028.
Subsystem: Selenocompound metabolism

- H2O + GTP → H+ + Formate + 7,8-Dihydroneopterin 3'-triphosphate in the cytosol. GTP 7,8-8,9-dihydrolase (EC 3.5.4.16), encoded by smc01005.
- H+ + Farnesylfarnesylgeraniol + 1-4-Dihydroxy-2-naphthoate → CO2 + PPi + 2-Demethylmenaquinol 8 in the cytosol. 1,4-dihydroxy-2-naphthoate octaprenyltransferase (EC 2.5.1.74), encoded by unknown gene.
Subsystem: superpathway of chorismate metabolism

- 2 H+ + NADH + O2 + SALC → CO2 + H2O + NAD + Catechol in the cytosol. salicylate,NADH:oxygen oxidoreductase (1-hydroxylating, (EC 1.14.13.1), encoded by smc02116.
Subsystem: Dioxin degradation

- HMG-CoA ⇌ Acetyl-CoA + Acetoacetate in the cytosol. (S)-3-Hydroxy-3-methylglutaryl-CoA acetoacetate-lyase (EC 4.1.3.4), encoded by smb21125.
- NAD + (R)-3-Hydroxybutanoate ⇌ H+ + NADH + Acetoacetate in the cytosol. 3 Hydroxybutanoate NAD oxidoreductase (EC 1.1.1.30), encoded by smb21010.
Subsystem: Synthesis and degradation of ketone bodies

- H2O + Isochorismate → Pyruvate + 2,3-Dihydroxy-2,3-dihydrobenzoate in the cytosol. Isochorismate pyruvate-hydrolase (EC 3.3.2.1), encoded by sma1724.
Subsystem: Biosynthesis of siderophore group nonribosomal peptides

- Muconolactone ⇌ H+ + cis,cis-Muconate in the cytosol. 2,5-Dihydro-5-oxofuran-2-acetate lyase (decyclizing) (EC 5.5.1.1), encoded by smc00459.
Subsystem: catechol degradation to beta-ketoadipate

- Methacrylyl-CoA + FADH2 → Isobutyryl-CoA + FAD in the cytosol. 2-Methylpropanoyl-CoA:(acceptor) 2,3-oxidoreductase (EC 1.3.8.-), encoded by smb20753.
Subsystem: L-valine degradation I

- D-Arabinose5-phosphate ⇌ D-Ribulose5-phosphate in the cytosol. D-Arabinose-5-phosphate ketol-isomerase (EC 5.3.1.13), encoded by smc02268 or smb20830.
Subsystem: superpathway of (Kdo)2-lipid A biosynthesis

- Glycerol-3-phosphate + strcoa → CoA + 1-octadecanoyl-sn-glycerol 3-phosphate in the cytosol. stearoyl-glycerol-3-phosphate O-acyltransferase (EC 2.3.1.15), encoded by smc01362 and smc01784.
Subsystem: superpathway of phospholipid biosynthesis I (bacteria)

- H2O + Indole-3-acetamide → NH3 + Indoleacetate in the cytosol. Indole-3-acetamide amidohydrolase (EC 3.5.1.4), encoded by sma1377.
- H+ + L-Tryptophan → CO2 + Tryptamine in the cytosol. L-Tryptophan decarboxy-lyase (EC 4.1.1.105, 4.1.1.28), encoded by smb21414.
Subsystem: Tryptophan metabolism

- ADP [cytosol] + Phosphate [cytosol] + 4 H+ [extracellular space] ⇌ 3 H+ [cytosol] + ATP [cytosol] + H2O [cytosol]. ATP synthase (four protons for one ATP) (EC 3.6.3.14, 7.1.2.2), encoded by smc00870 and smc02498 and (smc00868 or smc00869) and smc00872 and smc02501 and smc02500 and smc02499 and smc00871 and smc02502.
Subsystem: ATP biosynthesis

- H+ + ATP + CoA + ocdca → PPi + AMP + strcoa in the cytosol. fatty-acid--CoA ligase (octadecanoate) (EC 6.2.1.3), encoded by smc00592 or smc02162 or smc00965 or smc00261.
- H+ + ATP + CoA + Myristic acid → PPi + AMP + Myristoyl-CoA in the cytosol. fatty-acid--CoA ligase (tetradecanoate) (EC 6.2.1.3), encoded by smc00592 or smc02162 or smc00965 or smc00261.
Subsystem: long-chain fatty acid activation

- H+ + NADPH + FMN → NADP + FMNH2 in the cytosol. FMNH2:NADP+ oxidoreductase (EC 1.5.1.-, 1.5.1.29, 1.5.1.38), encoded by smb20573.
- H+ + NADH + FMN → NAD + FMNH2 in the cytosol. FMNH2:NAD+ oxidoreductase (EC 1.5.1.-, 1.5.1.29, 1.5.1.39), encoded by smb20573.
Subsystem: Butirosin and neomycin biosynthesis

- H+ + NADH + Ubiquinone-8 → NAD + Ubiquinol-8 in the cytosol. NADH dehydrogenase (ubiquinone-8 ) (EC 1.6.5.2, 1.6.5.3, 1.6.5.9), encoded by smc04452 or smb20861.
Subsystem: aerobic respiration I (cytochrome c)

- Glycerol-3-phosphate + Ubiquinone-8 → Glycerone-phosphate + Ubiquinol-8 in the cytosol. glycerol-3-phosphate dehydrogenase (ubiquinone-8) (EC 1.1.5.3, 1.1.99.5), encoded by smc02520.
- Glycerol-3-phosphate + 2-Demethylmenaquinone 8 → Glycerone-phosphate + 2-Demethylmenaquinol 8 in the cytosol. glycerol-3-phosphate dehydrogenase (demethylmenaquinone-8) (EC 1.1.5.3, 1.1.99.5), encoded by smc02520.
Subsystem: glycerol-3-phosphate to cytochrome bo oxidase electron transfer

- L-Glutamate + L-3-Cyanoalanine ⇌ H2O + gamma-Glutamyl-beta-cyanoalanine in the cytosol. (5-Glutamyl)-peptide:amino-acid 5-glutamyltransferase (EC 2.3.2.2), encoded by smb20585.
- H2O + Formamide ⇌ Formate + NH3 in the cytosol. Formamide amidohydrolase (EC 3.5.1.49), encoded by smc04290.
Subsystem: Cyanoamino acid metabolism

- Pyruvate + Ciliatine ⇌ L-Alanine + Phosphonoacetaldehyde in the cytosol. (2-Aminoethyl)phosphonate:pyruvate aminotransferase (EC 2.6.1.37), encoded by smb21537.
- H2O + Fosfonet ⇌ Acetate + Phosphate in the cytosol. Phosphonoacetate phosphonohydrolase (EC 3.11.1.2), encoded by smb21538.
Subsystem: Phosphonate and phosphinate metabolism

- L-Aspartate4-semialdehyde + Pyruvate → H+ + 2 H2O + Dihydrodipicolinate in the cytosol. L-Aspartate-4-semialdehyde hydro-lyase (adding pyruvate and (EC 4.2.1.52), encoded by sma0707 or smc02404 or smb20140 or smb21508 or smc03259.
Subsystem: L-lysine biosynthesis I

- Ubiquinone-8 + S-Dihydroorotate → Ubiquinol-8 + Orotate in the cytosol. dihydoorotic acid dehydrogenase (quinone8) (EC 1.3.3.1, 1.3.5.2), encoded by smc02245.
Subsystem: superpathway of histidine, purine, and pyrimidine biosynthesis

- H2O + Choline sulfate → H+ + Choline + Sulfate in the cytosol. Choline sulfate sulfohydrolase (EC 3.1.6.6), encoded by smc00127.
Subsystem: choline-O-sulfate degradation

- Fumarate + FADH2 ⇌ Succinate + FAD in the cytosol. Succinate:(acceptor) oxidoreductase (EC 1.3.99.1), encoded by smc02466 and smc02465 and smc02464 and smc02463.
Subsystem: Carbon fixation pathways in prokaryotes

- H2O + PPi → 2 H+ + 2 Phosphate in the cytosol. Pyrophosphate phosphohydrolase (EC 3.6.1.1), encoded by smc03239.
- H2O [cytosol] + PPi [cytosol] → H+ [cytosol] + 2 Phosphate [cytosol] + H+ [extracellular space]. pyrophosphate-energized proton pump (EC 3.6.1.1), encoded by smc01780.
Subsystem: (aminomethyl)phosphonate degradation

- H+ + L-2-Amino-acetoacetate → CO2 + Aminoacetone in the cytosol. L-2-amino-3-oxobutanoate decarboxylation (spontaneous), spontaneous (no gene).
Subsystem: aminopropanol phosphate biosynthesis II

- 2-Aminoadipate 6-semialdehyde → H+ + H2O + delta1-Piperideine-6-L-carboxylate in the cytosol. 2-Aminoadipate 6-semialdehyde (EC 1.4.1.18), spontaneous (no gene).
Subsystem: Tropane, piperidine and pyridine alkaloid biosynthesis

- kdo2-lipid a + ADP-L-glycero-D-manno-heptose → ADP + heptosyl-kdo2-lipidA in the cytosol. heptosyltransferase I (LPS core synthesis) (EC 2.4.-.-), encoded by unknown gene.
- ADP-L-glycero-D-manno-heptose + heptosyl-kdo2-lipidA → ADP + heptosyl-heptosyl-kdo2-lipidA in the cytosol. heptosyltransferase II (LPS core synthesis) (EC 2.-.-.-), encoded by unknown gene.
Subsystem: Lipid A-core biosynthesis (E. coli K-12)

- ATP [cytosol] + H2O [cytosol] + Molybdate [extracellular space] → H+ [cytosol] + ADP [cytosol] + Phosphate [cytosol] + Molybdate [cytosol]. Molybdate ABC transport (EC 3.6.3.29, 3.A.1.8.-), encoded by smc03196 and smc03197 and smc03198.
Subsystem: molybdenum cofactor biosynthesis

- H+ + NADH + (2E)-Hexadecenoyl-[acp] → NAD + Palmitoyl-ACP in the cytosol. enoyl-[acyl-carrier-protein] reductase (NADH) (n-C16:0) (EC 1.3.1.9), encoded by smc00005 and smc00326.
- H2O + Palmitoyl-ACP → H+ + ACP + Palmitate in the cytosol. fatty-acyl-ACP hydrolase (EC 3.1.2.14), encoded by smc02273.
Subsystem: superpathway of fatty acid biosynthesis II (plant)

- ATP + L-Glutamate + Methanamine ⇌ H+ + ADP + Phosphate + N5-Methyl-L-glutamine in the cytosol. L-Glutamate:methylamine ligase (ADP-forming) (EC 6.3.4.12), encoded by smc02613.
Subsystem: superpathway of trimethylamine degradation

- Undecaprenylphosphate + UDP-galactose ⇌ UMP + alpha-D-Galactosyl-diphosphoundecaprenol in the cytosol. UDP galactose:undecaprenyl-phosphate galactose phosphotransferase (EC 2.7.8.6), encoded by smb20946.
Subsystem: succinoglycan biosynthesis